One subsystem of AGORA2 Lachnospira nov ERR1022394, a genome-scale metabolic model of Lachnospira nov ERR1022394, version 2.01: 15 reactions and 14 genes.
Reactions are grouped by the subsystem they have in other AGORA2 strains.

reaction | equation | compartment | EC | gene rule | PMID
2-dehydro-3-deoxy-D-gluconate-6-phosphate | 2-Dehydro-3-deoxy-D-gluconate 6-phosphate <-> Glyceraldehyde 3-phosphate + Pyruvate | cytoplasm | 4.1.2.14 | ERR1022394.contigs.RAST.CDS.3015 and ERR1022394.contigs.RAST.CDS.3015 | -
2-Deoxy-D-ribose-5-phosphate acetaldehyde-lyase | 2-deoxy-D-ribose 5-phosphate(2-) <-> Acetaldehyde + Glyceraldehyde 3-phosphate | cytoplasm | 4.1.2.4 | ERR1022394.contigs.RAST.CDS.344 | -
Transaldolase | Glyceraldehyde 3-phosphate + Sedoheptulose 7-phosphate <-> D-Erythrose 4-phosphate + D-Fructose 6-phosphate | cytoplasm | 2.2.1.2 | ERR1022394.contigs.RAST.CDS.431 | -
Sedoheptulose 1,7-bisphosphate D-glyceraldehyde-3-phosphate-lyase | Sedoheptulose 1,7-bisphosphate <-> Dihydroxyacetone phosphate + D-Erythrose 4-phosphate | cytoplasm | 4.1.2.13 | ERR1022394.contigs.RAST.CDS.2048 | -
Transketolase | D-Erythrose 4-phosphate + D-xylulose 5-phosphate(2-) <-> D-Fructose 6-phosphate + Glyceraldehyde 3-phosphate | cytoplasm | 2.2.1.1 | ERR1022394.contigs.RAST.CDS.760 | -
Transketolase | alpha-D-Ribose 5-phosphate + D-xylulose 5-phosphate(2-) <-> Glyceraldehyde 3-phosphate + Sedoheptulose 7-phosphate | cytoplasm | 2.2.1.1 | ERR1022394.contigs.RAST.CDS.760 | -
ATPSedoheptulose 7-phosphate 1-phosphotransferase | ATP + Sedoheptulose 7-phosphate -> ADP + H+ + Sedoheptulose 1,7-bisphosphate | cytoplasm | 2.7.1.11 | ERR1022394.contigs.RAST.CDS.1930 or ERR1022394.contigs.RAST.CDS.356 | -
gluconokinase | ATP + D-gluconate -> 6-Phospho-D-gluconate + ADP + H+ | cytoplasm | 2.7.1.12 | ERR1022394.contigs.RAST.CDS.898 | -
6-Phosphogluconolactonase | 6-phospho-D-glucono-1,5-lactone + H2O -> 6-Phospho-D-gluconate + H+ | cytoplasm | 3.1.1.31 | ERR1022394.contigs.RAST.CDS.2426 | -
Phosphopentomutase | alpha-D-Ribose 1-phosphate <-> alpha-D-Ribose 5-phosphate | cytoplasm | 5.4.2.-, 5.4.2.2, 5.4.2.7 | ERR1022394.contigs.RAST.CDS.2875 | -
Phosphoribosylpyrophosphate Synthetase | ATP + alpha-D-Ribose 5-phosphate <-> AMP + H+ + 5-Phospho-alpha-D-ribose 1-diphosphate | cytoplasm | 2.7.6.1 | ERR1022394.contigs.RAST.CDS.2156 | -
Ribose-5-Phosphate Isomerase | alpha-D-Ribose 5-phosphate <-> D-ribulose 5-phosphate(2-) | cytoplasm | 5.3.1.6 | ERR1022394.contigs.RAST.CDS.2176 | -
Ribulose 5-Phosphate 3-Epimerase | D-ribulose 5-phosphate(2-) <-> D-xylulose 5-phosphate(2-) | cytoplasm | 5.1.3.1 | ERR1022394.contigs.RAST.CDS.2354 | -
Xylulokinase | ATP + D-xylulose -> ADP + H+ + D-xylulose 5-phosphate(2-) | cytoplasm | 2.7.1.17 | ERR1022394.contigs.RAST.CDS.432 | -
2-Deoxy-D-Ribose 1-Phosphate 1, 5-Phosphomutase Ec:5.4.2.7 | 2-Deoxy-D-ribose 1-phosphate <-> 2-deoxy-D-ribose 5-phosphate(2-) | cytoplasm | 5.4.2.7 | ERR1022394.contigs.RAST.CDS.2875 | -

Genes: ERR1022394.contigs.RAST.CDS.344, ERR1022394.contigs.RAST.CDS.3015, ERR1022394.contigs.RAST.CDS.2048, ERR1022394.contigs.RAST.CDS.898, ERR1022394.contigs.RAST.CDS.1930, ERR1022394.contigs.RAST.CDS.356, ERR1022394.contigs.RAST.CDS.2426, ERR1022394.contigs.RAST.CDS.2875, ERR1022394.contigs.RAST.CDS.2156, ERR1022394.contigs.RAST.CDS.2354, ERR1022394.contigs.RAST.CDS.2176, ERR1022394.contigs.RAST.CDS.431, ERR1022394.contigs.RAST.CDS.760, ERR1022394.contigs.RAST.CDS.432

Subsystem: Pentose phosphate pathway